GCA_025147485.1 (dienerlab/2026_strain_course): L-tyrosine degradation IV (to 4-methylphenol)
Organism: an organism or community that the file does not name
12 reactions and 2 genes.

1. methionine aminotransferase (rxn11208_c0), EC 2.6.1.1, 2.6.1.57, 2.6.1.5, 2.6.1.27
   L-Tyrosine + 4-methylthio 2-oxobutyrate <=> L-Methionine + p-hydroxyphenylpyruvate  (cytosol)
   Genes: CP102263_1_2153 or CP102263_1_382

2. 2-keto-4-methylthiobutyrate transamination (rxn05108_c0), EC 2.6.1.1, 2.6.1.57, 2.6.1.27
   L-Glutamate + 4-methylthio 2-oxobutyrate <=> 2-Oxoglutarate + L-Methionine  (cytosol)
   Genes: CP102263_1_2153 or CP102263_1_382

3. L-Aspartate:2-oxoglutarate aminotransferase (rxn00260_c0), EC 2.6.1.1, 2.6.1.57, 2.6.1.27
   2-Oxoglutarate + L-Aspartate <=> L-Glutamate + Oxaloacetate  (cytosol)
   Genes: CP102263_1_2153 or CP102263_1_382

4. L-Tryptophan:2-oxoglutarate aminotransferase (rxn00483_c0), EC 2.6.1.1, 2.6.1.57, 2.6.1.27
   2-Oxoglutarate + L-Tryptophan <=> L-Glutamate + Indolepyruvate  (cytosol)
   Genes: CP102263_1_2153 or CP102263_1_382

5. L-Phenylalanine:2-oxoglutarate aminotransferase (rxn00493_c0), EC 2.6.1.1, 2.6.1.57, 2.6.1.27
   2-Oxoglutarate + L-Phenylalanine <=> L-Glutamate + Phenylpyruvate  (cytosol)
   Genes: CP102263_1_2153 or CP102263_1_382

6. L-Tyrosine:2-oxoglutarate aminotransferase (rxn00527_c0), EC 2.6.1.1, 2.6.1.57, 2.6.1.27
   2-Oxoglutarate + L-Tyrosine <=> L-Glutamate + p-hydroxyphenylpyruvate  (cytosol)
   Genes: CP102263_1_2153 or CP102263_1_382

7. L-Cysteine:2-oxoglutarate aminotransferase (rxn00647_c0), EC 2.6.1.1, 2.6.1.57, 2.6.1.27
   2-Oxoglutarate + L-Cysteine <=> L-Glutamate + Mercaptopyruvate  (cytosol)
   Genes: CP102263_1_2153 or CP102263_1_382

8. L-Cysteate:2-oxoglutarate aminotransferase (rxn01757_c0), EC 2.6.1.1, 2.6.1.57, 2.6.1.27
   2-Oxoglutarate + L-Cysteate <=> L-Glutamate + 3-Sulfopyruvate  (cytosol)
   Genes: CP102263_1_2153 or CP102263_1_382

9. 3-Sulfino-L-alanine:2-oxoglutarate aminotransferase (rxn01906_c0), EC 2.6.1.1, 2.6.1.57, 2.6.1.27
   2-Oxoglutarate + 3-Sulfinoalanine <=> L-Glutamate + 3-Sulfinopyruvate  (cytosol)
   Genes: CP102263_1_2153 or CP102263_1_382

10. 5-Hydroxy-L-tryptophan:2-oxoglutarate aminotransferase (rxn01947_c0), EC 2.6.1.1, 2.6.1.57, 2.6.1.27
   2-Oxoglutarate + 5-Hydroxy-L-tryptophan <=> L-Glutamate + 5-Hydroxyindolepyruvate  (cytosol)
   Genes: CP102263_1_2153 or CP102263_1_382

11. L-erythro-4-Hydroxyglutamate:2-oxoglutarate aminotransferase (rxn15507_c0), EC 2.6.1.1, 2.6.1.57, 2.6.1.27
   2-Oxoglutarate + (2S,4R)-2-amino-4-hydroxypentanedioate <=> L-Glutamate + (2R)-2-hydroxy-4-oxopentanedioate  (cytosol)
   Genes: CP102263_1_2153 or CP102263_1_382

12. L-arogenate:2-oxoglutarate aminotransferase (rxn01270_c0), EC 2.6.1.1, 2.6.1.57, 2.6.1.27
   Oxaloacetate + Pretyrosine <=> L-Aspartate + Prephenate  (cytosol)
   Genes: CP102263_1_2153 or CP102263_1_382